A KEGG organism pathway
Organism: Xenorhabdus bovienii SS-2004 (Prokaryotes > Bacteria > Enterobacteria > Xenorhabdus)
The steps and any description are KEGG's general ones. This genome's genes are matched to them by orthology.

Reactions
  Chloroacetaldehyde => Chloroacetic acid. Chloroacetaldehyde + NAD+ + H2O <=> Chloroacetic acid + NADH + H+ (R05286, EC 1.2.1.3). Catalysed by aldehyde dehydrogenase (NAD+): aldB (XBJ1_3649).
  trans-3-Chloro-2-propene-1-ol => trans-3-Chloroallyl aldehyde. trans-3-Chloro-2-propene-1-ol + NAD+ <=> trans-3-Chloroallyl aldehyde + NADH + H+ (R05233, EC 1.1.1.1). Catalysed by S-(hydroxymethyl)glutathione dehydrogenase / alcohol dehydrogenase: adhC (XBJ1_3896); acetaldehyde dehydrogenase / alcohol dehydrogenase: adhE (XBJ1_2430); alcohol dehydrogenase: yiaY (XBJ1_0925).
  trans-3-Chloroallyl aldehyde => trans-3-Chloroacrylic acid. trans-3-Chloroallyl aldehyde + H2O <=> trans-3-Chloroacrylic acid + 2 H+ (R05237, EC 1.2.1.3). Catalysed by aldehyde dehydrogenase (NAD+): aldB.
  cis-3-Chloro-2-propene-1-ol => cis-3-Chloroallyl aldehyde. cis-3-Chloro-2-propene-1-ol + NAD+ <=> cis-3-Chloroallyl aldehyde + NADH + H+ (R05234, EC 1.1.1.1). Catalysed by S-(hydroxymethyl)glutathione dehydrogenase / alcohol dehydrogenase: adhC; acetaldehyde dehydrogenase / alcohol dehydrogenase: adhE; alcohol dehydrogenase: yiaY.
  cis-3-Chloroallyl aldehyde => cis-3-Chloroacrylic acid. cis-3-Chloroallyl aldehyde + H2O <=> cis-3-Chloroacrylic acid + 2 H+ (R05238, EC 1.2.1.3). Catalysed by aldehyde dehydrogenase (NAD+): aldB.

The pathway described above: Chloroalkane and chloroalkene degradation - Xenorhabdus bovienii SS-2004
KEGG pathway xbo00625
Class: Metabolism > Xenobiotics biodegradation and metabolism
